Model Exported from COBRA Toolbox (hongzhonglu/yeast_GEM_multi_omics_analysis): Glutathione metabolism
Organism: Saccharomyces cerevisiae S288C
13 reactions and 19 genes.

1. glutathione peroxidase, mitochondria (r_0484)
   2 glutathione + hydrogen peroxide => glutathione disulfide + 2 H2O  (cytoplasm)
   Genes: GRX5 [YPL059W]
   Note: rxnDirection curated (PR #227)

2. hydrogen peroxide reductase (thioredoxin) (r_0552)
   H+ + hydrogen peroxide + TRX1 => 2 H2O + TRX1 disulphide  (cytoplasm)
   Genes: (TRX2 [YGR209C] and AHP1 [YLR109W]) or (TRX1 [YLR043C] and AHP1 [YLR109W])
   Note: MetaNetX ID curated (PR #220) | model.S(608,437) curated (PR #222)

3. thioredoxin (r_1037)
   H+ + hydrogen peroxide + TRX1 => 2 H2O + TRX1 disulphide  (cytoplasm)
   Genes: (TRX2 [YGR209C] and DOT5 [YIL010W]) or (DOT5 [YIL010W] and TRX1 [YLR043C])
   Note: MetaNetX ID curated (PR #220) | model.S(607,795) curated (PR #222)

4. thioredoxin reductase (NADPH) (r_1038)
   NADPH + TRX1 disulphide => NADP(+) + TRX1  (cytoplasm)
   Genes: (TRR1 [YDR353W] and TRX2 [YGR209C]) or (TRR1 [YDR353W] and TRX1 [YLR043C]) or TRR1 [YDR353W]
   Note: alternative MetaNetX ID MNXR137353 (PR #220) | model.S(601,796) curated (PR #222)

5. Glutathione S-transferase 1 (EC 2.5.1.18) (GST-I) (r_4199)
   RX + glutathione <=> HX + R-S-glutathione  (cytoplasm)
   Genes: GTT1 [YIR038C]
   Note: added after new annotation (PR #142) | MetaNetX ID curated (PR #220)

6. Cys-Gly metallodipeptidase DUG1 (EC 3.4.13.-) (Deficient in utilization of glutathione protein 1) (GSH degradosomal complex subunit DUG1) (r_4215)
   H2O + R-S-Cysteinylglycine <=> L-glycine + S-Substituted L-cysteine  (cytoplasm)
   Genes: DUG1 [YFR044C]
   Note: added after new annotation (PR #142)

7. glutathione synthetase (r_0485)
   ATP + L-gamma-glutamyl-L-cysteine + L-glycine => ADP + glutathione + H+ + phosphate  (cytoplasm)
   Genes: GSH2 [YOL049W]

8. glutathione peridoxase (r_0483)
   2 glutathione + hydrogen peroxide => glutathione disulfide + 2 H2O  (cytoplasm)
   Genes: URE2 [YNL229C] or GPX2 [YBR244W] or GRX1 [YCL035C] or GRX2 [YDR513W] or HYR1 [YIR037W] or GPX1 [YKL026C]
   Note: rxnDirection curated (PR #227)

9. L-cysteinylglycine dipeptidase (r_4214)
   H2O + L-cysteinylglycine <=> L-cysteine + L-glycine  (cytoplasm)
   Genes: DUG1 [YFR044C]
   Note: added after new annotation (PR #142)

10. gamma-glutamylcysteine synthetase (r_0460)
   ATP + L-cysteine + L-glutamate => ADP + H+ + L-gamma-glutamyl-L-cysteine + phosphate  (cytoplasm)
   Genes: GSH1 [YJL101C]

11. Deaminated glutathione amidase (dGSH amidase) (EC 3.5.1.-) (Nitrilase homolog 1) (r_4260)
   H2O + N-(4-oxoglutarate)-L-cysteinylglycine <=> 2-oxoglutarate + L-cysteinylglycine  (cytoplasm)
   Genes: NIT2 [YJL126W]
   Note: added after new annotation (PR #142)

12. Deaminated glutathione amidase (dGSH amidase) (EC 3.5.1.-) (Nitrilase homolog 1) (r_4261)
   H2O + N-(4-oxoglutarate)-L-cysteinylglycine <=> 2-oxoglutarate + L-cysteinylglycine  (cytoplasm)
   Genes: NIT2 [YJL126W]
   Note: added after new annotation (PR #142)

13. S-adenosylmethioninamine:cadaverine 3-aminopropyltransferase (r_4752)
   S-adenosylmethioninamine + cadaverine => 5'-S-methyl-5'-thioadenosine + H+ + aminopropylcadaverine  (cytoplasm)
   Genes: SPE3 [YPR069C] or SPE4 [YLR146C]
   Note: New rxns from databases curation (PR #304)